JX_bin_19_pep (JianfengLiu1/Biohydrogen_GEMs_iMeta): Transport
Organism: an organism or community that the file does not name
54 reactions and 26 genes.
The model file names no subsystems; reactions are grouped by the subsystem or pathway that their identifiers have in BiGG, VMH, KEGG or MetaCyc, so a group may be only a fragment of its pathway.

1. 6 Phospho D gluconate transport inout via proton symport
   6-Phospho-D-gluconate [extracellular space] + H+ [extracellular space] <=> 6-Phospho-D-gluconate [cytosol] + H+ [cytosol]

2. N-Acetyl-D-glucosamine transport via PEP:Pyr PTS
   N-Acetyl-D-glucosamine [extracellular space] + Phosphoenolpyruvate [cytosol] => N-Acetyl-D-glucosamine 6-phosphate [cytosol] + Pyruvate [cytosol]
   Genes: JX_bin_19_GM000154

3. Adenosine transport in via proton symport
   Adenosine [extracellular space] + H+ [extracellular space] => Adenosine [cytosol] + H+ [cytosol]

4. L-alanine transport via ABC system
   L-Alanine [extracellular space] + ATP [cytosol] + H2O [cytosol] => ADP [cytosol] + L-Alanine [cytosol] + H+ [cytosol] + Phosphate [cytosol]
   Genes: JX_bin_19_GM000759 or JX_bin_19_GM000760

5. Arbutin transport via PEPPyr PTS
   Arbutin [extracellular space] + Phosphoenolpyruvate [cytosol] => Arbutin 6-phosphate [cytosol] + Pyruvate [cytosol]
   Genes: JX_bin_19_GM000154

6. L-aspartate transport via ABC system, EC 3.6.3.21
   L-Aspartate [extracellular space] + ATP [cytosol] + H2O [cytosol] => ADP [cytosol] + L-Aspartate [cytosol] + H+ [cytosol] + Phosphate [cytosol]
   Genes: JX_bin_19_GM000759 or JX_bin_19_GM000760

7. Citrate transport via acetate antiport
   Acetate [extracellular space] + Citrate [cytosol] => Acetate [cytosol] + Citrate [extracellular space]

8. CMP transport inout via proton symport
   CMP [extracellular space] + H+ [extracellular space] => CMP [cytosol] + H+ [cytosol]

9. L-cysteine transport via ABC system, EC 3.6.3.21
   ATP [cytosol] + L-Cysteine [extracellular space] + H2O [cytosol] => ADP [cytosol] + L-Cysteine [cytosol] + H+ [cytosol] + Phosphate [cytosol]
   Genes: JX_bin_19_GM000045 or JX_bin_19_GM000759 or JX_bin_19_GM000760

10. Copper transport via ABC system, EC 3.6.3.4
   ATP [cytosol] + Copper [extracellular space] + H2O [cytosol] => ADP [cytosol] + Copper [cytosol] + H+ [cytosol] + Phosphate [cytosol]
   Genes: JX_bin_19_GM001013

11. Formate transport in via proton symport
   Formate [extracellular space] + H+ [extracellular space] => Formate [cytosol] + H+ [cytosol]
   Genes: JX_bin_19_GM000244

12. D-fructose transport via PEP:Pyr PTS
   D-Fructose [extracellular space] + Phosphoenolpyruvate [cytosol] => D-Fructose 1-phosphate [cytosol] + Pyruvate [cytosol]
   Genes: JX_bin_19_GM000154

13. D-glucosamine transport via PEP:Pyr PTS
   D-Glucosamine [extracellular space] + Phosphoenolpyruvate [cytosol] => D-Glucosamine 6-phosphate [cytosol] + Pyruvate [cytosol]
   Genes: JX_bin_19_GM000154

14. D-glucose transport via PEP:Pyr PTS
   D-Glucose [extracellular space] + Phosphoenolpyruvate [cytosol] => D-Glucose 6-phosphate [cytosol] + Pyruvate [cytosol]
   Genes: JX_bin_19_GM000154

15. L-glutamine transport via ABC system, EC 3.6.3.21
   ATP [cytosol] + L-Glutamine [extracellular space] + H2O [cytosol] => ADP [cytosol] + L-Glutamine [cytosol] + H+ [cytosol] + Phosphate [cytosol]
   Genes: JX_bin_19_GM000759 or JX_bin_19_GM000760

16. Glucan transport via ATP transporter
   ATP [cytosol] + Beta-1,3/1,4-glucan (Barley, n=6, Glc beta1->3,4 Glc) [extracellular space] + H2O [cytosol] => ADP [cytosol] + Beta-1,3/1,4-glucan (Barley, n=6, Glc beta1->3,4 Glc) [cytosol] + H+ [cytosol] + Phosphate [cytosol]

17. Glucan transport via ATP transporter
   ATP [cytosol] + Beta-1,3/1,4-glucan (Barley, n=4, Glc beta1->3,4 Glc) [extracellular space] + H2O [cytosol] => ADP [cytosol] + Beta-1,3/1,4-glucan (Barley, n=4, Glc beta1->3,4 Glc) [cytosol] + H+ [cytosol] + Phosphate [cytosol]

18. L-glutamate transport via ABC system, EC 3.6.3.21
   ATP [cytosol] + L-Glutamate [extracellular space] + H2O [cytosol] => ADP [cytosol] + L-Glutamate [cytosol] + H+ [cytosol] + Phosphate [cytosol]
   Genes: JX_bin_19_GM000759 or JX_bin_19_GM000760

19. Glutathione transport
   ATP [cytosol] + Reduced glutathione [extracellular space] + H2O [cytosol] => ADP [cytosol] + Reduced glutathione [cytosol] + H+ [cytosol] + Phosphate [cytosol]
   Genes: JX_bin_19_GM000045 or JX_bin_19_GM000760

20. H2s transport (diffusion)
   Hydrogen sulfide [cytosol] <=> Hydrogen sulfide [extracellular space]
   Genes: none (spontaneous)

21. L-histidine transport via ABC system, EC 3.6.3.21
   ATP [cytosol] + H2O [cytosol] + L-Histidine [extracellular space] => ADP [cytosol] + H+ [cytosol] + L-Histidine [cytosol] + Phosphate [cytosol]
   Genes: JX_bin_19_GM000759 or JX_bin_19_GM000760

22. Hydroxymethl pyrimidine phosphate ABC transport
   4-Amino-5-hydroxymethyl-2-methylpyrimidine [extracellular space] + ATP [cytosol] + H2O [cytosol] => 4-Amino-5-hydroxymethyl-2-methylpyrimidine [cytosol] + ADP [cytosol] + H+ [cytosol] + Phosphate [cytosol]
   Genes: JX_bin_19_GM000754

23. L-isoleucine transport via ABC system
   ATP [cytosol] + H2O [cytosol] + L-Isoleucine [extracellular space] => ADP [cytosol] + H+ [cytosol] + L-Isoleucine [cytosol] + Phosphate [cytosol]
   Genes: JX_bin_19_GM000759 or JX_bin_19_GM000760

24. Potassium transport via uniport (facilitated diffusion)
   Potassium [extracellular space] <=> Potassium [cytosol]
   Genes: JX_bin_19_GM000102

25. L-leucine transport via ABC system
   ATP [cytosol] + H2O [cytosol] + L-Leucine [extracellular space] => ADP [cytosol] + H+ [cytosol] + L-Leucine [cytosol] + Phosphate [cytosol]
   Genes: JX_bin_19_GM000759 or JX_bin_19_GM000760

26. Laminoribiose transport via ABC-transporter
   ATP [cytosol] + H2O [cytosol] + Laminaribiose [extracellular space] => ADP [cytosol] + H+ [cytosol] + Laminaribiose [cytosol] + Phosphate [cytosol]

27. Maltohexaose transport via ABC system
   ATP [cytosol] + H2O [cytosol] + Maltohexaose [extracellular space] => ADP [cytosol] + H+ [cytosol] + Maltohexaose [cytosol] + Phosphate [cytosol]
   Genes: JX_bin_19_GM000678

28. Maltotriose transport via ABC system, EC 3.6.3
   ATP [cytosol] + H2O [cytosol] + Maltotriose [extracellular space] => ADP [cytosol] + H+ [cytosol] + Maltotriose [cytosol] + Phosphate [cytosol]
   Genes: JX_bin_19_GM000678

29. Maltose transport via ABC system, EC 3.6.3.19
   ATP [cytosol] + H2O [cytosol] + Maltose [extracellular space] => ADP [cytosol] + H+ [cytosol] + Maltose [cytosol] + Phosphate [cytosol]
   Genes: JX_bin_19_GM000678 or (JX_bin_19_GM001158 and JX_bin_19_GM001159 and JX_bin_19_GM001160)

30. D-mannose transport via PEP:Pyr PTS
   D-Mannose [extracellular space] + Phosphoenolpyruvate [cytosol] => D-Mannose 6-phosphate [cytosol] + Pyruvate [cytosol]
   Genes: JX_bin_19_GM000154

31. L-methionine transport via ABC system
   ATP [cytosol] + H2O [cytosol] + L-Methionine [extracellular space] => ADP [cytosol] + H+ [cytosol] + L-Methionine [cytosol] + Phosphate [cytosol]
   Genes: JX_bin_19_GM000676 or JX_bin_19_GM000759 or JX_bin_19_GM000760

32. Magnesium transport in/out via permease (no H+)
   Magnesium [cytosol] <=> Magnesium [extracellular space]
   Genes: JX_bin_19_GM000184 or JX_bin_19_GM000305

33. Mannitol transport via PEP:Pyr PTS
   D-Mannitol [extracellular space] + Phosphoenolpyruvate [cytosol] => D-Mannitol 1-phosphate [cytosol] + Pyruvate [cytosol]
   Genes: JX_bin_19_GM000154

34. Manganese transport via ABC system, EC 3.6.3.35
   ATP [cytosol] + H2O [cytosol] + Manganese [extracellular space] => ADP [cytosol] + H+ [cytosol] + Manganese [cytosol] + Phosphate [cytosol]
   Genes: JX_bin_19_GM000994 or JX_bin_19_GM001134

35. Sodium proton antiporter (H:NA is 2)
   2 H+ [extracellular space] + Sodium [cytosol] => 2 H+ [cytosol] + Sodium [extracellular space]
   Genes: JX_bin_19_GM000291

36. Phosphate transport via ABC system, EC 3.6.3.27
   ATP [cytosol] + H2O [cytosol] + Phosphate [extracellular space] => ADP [cytosol] + H+ [cytosol] + 2 Phosphate [cytosol]
   Genes: JX_bin_19_GM000095 or JX_bin_19_GM000097

37. L-proline transport via ABC system
   ATP [cytosol] + H2O [cytosol] + L-Proline [extracellular space] => ADP [cytosol] + H+ [cytosol] + Phosphate [cytosol] + L-Proline [cytosol]
   Genes: JX_bin_19_GM000759 or JX_bin_19_GM000760 or JX_bin_19_GM001065

38. Sulfate transport in via proton symport
   H+ [extracellular space] + Sulfate [extracellular space] => H+ [cytosol] + Sulfate [cytosol]
   Genes: JX_bin_19_GM000804

39. Thiamine transport via ABC system
   ATP [cytosol] + H2O [cytosol] + Thiamin [extracellular space] => ADP [cytosol] + H+ [cytosol] + Phosphate [cytosol] + Thiamin [cytosol]
   Genes: JX_bin_19_GM000754

40. Trehalose transport via PEP:Pyr PTS, EC 2.7.1.69
   Phosphoenolpyruvate [cytosol] + Trehalose [extracellular space] => Pyruvate [cytosol] + Alpha,alpha'-Trehalose 6-phosphate [cytosol]
   Genes: JX_bin_19_GM000154

41. L-valine transport via ABC system
   ATP [cytosol] + H2O [cytosol] + L-Valine [extracellular space] => ADP [cytosol] + H+ [cytosol] + Phosphate [cytosol] + L-Valine [cytosol]
   Genes: JX_bin_19_GM000759 or JX_bin_19_GM000760

42. Xylotriose ABC transport
   ATP [cytosol] + H2O [cytosol] + Xylotriose [extracellular space] => ADP [cytosol] + H+ [cytosol] + Phosphate [cytosol] + Xylotriose [cytosol]

43. Xylobiose ABC transport
   ATP [cytosol] + H2O [cytosol] + Xylobiose [extracellular space] => ADP [cytosol] + H+ [cytosol] + Phosphate [cytosol] + Xylobiose [cytosol]

44. Acetoin transport via ABC system
   R Acetoin [extracellular space] + ATP [cytosol] + H2O [cytosol] => R Acetoin [cytosol] + ADP [cytosol] + H+ [cytosol] + Phosphate [cytosol]
   Genes: JX_bin_19_GM000195 or JX_bin_19_GM000620

45. Acetoin efflux  via ABC system
   R Acetoin [cytosol] + ATP [cytosol] + H2O [cytosol] => R Acetoin [extracellular space] + ADP [cytosol] + H+ [cytosol] + Phosphate [cytosol]
   Genes: JX_bin_19_GM000195

46. Cobalt (Co+2) transport via diffusion (extracellular to cytoplasm)
   Co2+ [cytosol] <=> Co2+ [extracellular space]
   Genes: JX_bin_19_GM000305

47. Cobalt transport via ABC system
   ATP [cytosol] + Co2+ [extracellular space] + H2O [cytosol] => ADP [cytosol] + Co2+ [cytosol] + H+ [cytosol] + Phosphate [cytosol]
   Genes: JX_bin_19_GM000754 or (JX_bin_19_GM001080 and JX_bin_19_GM001081)

48. D-methionine transport via ABC system
   ATP [cytosol] + H2O [cytosol] + D-Methionine [extracellular space] => ADP [cytosol] + H+ [cytosol] + D-Methionine [cytosol] + Phosphate [cytosol]
   Genes: JX_bin_19_GM000676

49. Methionine antiporter
   H+ [extracellular space] + D-Methionine [cytosol] => H+ [cytosol] + D-Methionine [extracellular space]

50. Zinc transport out via antiport
   H+ [extracellular space] + Potassium [extracellular space] + Zinc [cytosol] => H+ [cytosol] + Potassium [cytosol] + Zinc [extracellular space]

51. Zinc transport via ABC system, EC 3.6.3.5
   ATP [cytosol] + H2O [cytosol] + Zinc [extracellular space] => ADP [cytosol] + H+ [cytosol] + Phosphate [cytosol] + Zinc [cytosol]
   Genes: JX_bin_19_GM000994

Boundary reactions, extracellular space, both ways: Coenzyme A; Chloride.

Boundary reactions, extracellular space, leaves the system: Folate.

Genes: JX_bin_19_GM000154, JX_bin_19_GM000195, JX_bin_19_GM000620, JX_bin_19_GM000759, JX_bin_19_GM000760, JX_bin_19_GM000305, JX_bin_19_GM000754, JX_bin_19_GM001080, JX_bin_19_GM001081, JX_bin_19_GM000045, JX_bin_19_GM001013, JX_bin_19_GM000244, JX_bin_19_GM000102, JX_bin_19_GM000678, JX_bin_19_GM001158, JX_bin_19_GM001159, JX_bin_19_GM001160, JX_bin_19_GM000676, JX_bin_19_GM000184, JX_bin_19_GM000994, JX_bin_19_GM001134, JX_bin_19_GM000291, JX_bin_19_GM000095, JX_bin_19_GM000097, JX_bin_19_GM001065, JX_bin_19_GM000804